Glucosinolate biosynthesis in Propionibacterium acnes (strain SK137)
Subsystem of Path2Models BMID000000141751, a genome-scale metabolic model of Propionibacterium acnes (strain SK137). It holds 3 reactions and 2 genes.
The model assigns no subsystems; reactions are grouped by the KEGG pathway of their KEGG reaction, so a group may be only a fragment of its pathway. Arrows are two-way because the pipeline did not curate directions.

reaction | equation | compartment | EC | gene rule | PMID
L-Valine:2-oxoglutarate aminotransferase | 3-methyl-2-oxobutanoate + L-glutamate <=> L-valine zwitterion + 2-oxoglutarate | intracellular | 2.6.1.42, 2.6.1.6 | HMPREF0675_4416 or MetaCyc_GHRZ_1405_MONOMER | -
L-Isoleucine:2-oxoglutarate aminotransferase | 2-oxoglutarate + L-isoleucine zwitterion <=> (S)-3-methyl-2-oxovalerate + L-glutamate | intracellular | 2.6.1.42, 2.6.1.67 | HMPREF0675_4416 or MetaCyc_GHRZ_1405_MONOMER | -
L-Leucine:2-oxoglutarate aminotransferase | 4-methyl-2-oxopentanoate + L-glutamate <=> L-leucine zwitterion + 2-oxoglutarate | intracellular | 2.6.1.42, 2.6.1.6, 2.6.1.67 | HMPREF0675_4416 or MetaCyc_GHRZ_1405_MONOMER | -

Genes: HMPREF0675_4416, MetaCyc_GHRZ_1405_MONOMER